Glutathione metabolism in Limosilactobacillus reuteri
Subsystem of Lactobacillus reuteri strain KLR1002 (Tjmoutinho/Lactobacillus), a genome-scale metabolic model of Limosilactobacillus reuteri. It holds 4 reactions and 6 genes.
The model file names no subsystems; reactions are grouped by the subsystem or pathway that their identifiers have in BiGG, VMH, KEGG or MetaCyc, so a group may be only a fragment of its pathway.

1. L-cysteinylglycine dipeptidase, EC 3.4.11.1, 3.4.11.2, 3.4.11.23
   H2O + Cys-Gly <=> Glycine + L-Cysteine  (cytosol)
   Genes: 1598_._294_._peg_._296 or 1598_._294_._peg_._2000

2. L-Glutamate:L-cysteine gamma-ligase (ADP-forming), EC 6.3.2.2
   ATP + L-Glutamate + L-Cysteine => ADP + Phosphate + H+ + gamma-Glutamylcysteine  (cytosol)
   Genes: 1598_._294_._peg_._1552 or 1598_._294_._peg_._1553 or 1598_._294_._peg_._286

3. Thiosulfate:thiol sulfurtransferase, EC 2.8.1.3
   2 GSH + H2S2O3 <=> H+ + Sulfite + Oxidized glutathione + H2S  (cytosol)
   Genes: 1598_._294_._peg_._2051

4. glutathione:NADP+ oxidoreductase, EC 1.6.4.2, 1.8.1.7
   NADPH + H+ + Oxidized glutathione => NADP + 2 GSH  (cytosol)